# Propanoate metabolism - Streptococcus suis T15
KEGG pathway ssui00640
Organism: Streptococcus suis T15 (Prokaryotes > Bacteria > Bacilli > Streptococcus)
Genes are placed on KEGG's reference pathway by orthology. The organism may not use every step.
Class: Metabolism > Carbohydrate metabolism

[Reactions]
* Oxaloacetate + Propanoyl-CoA <=> 2-Methylcitrate. 2-Methylcitrate + CoA <=> Propanoyl-CoA + Oxaloacetate + H2O (R00931, EC 2.3.3.5). Catalysed by 2-methylcitrate synthase: gltA (T15_0754).
* (Z)-But-2-ene-1,2,3-tricarboxylate <=> (2S,3R)-3-Hydroxybutane-1,2,3-tricarboxylate. (2S,3R)-3-Hydroxybutane-1,2,3-tricarboxylate <=> (Z)-But-2-ene-1,2,3-tricarboxylate + H2O (R04425, EC 4.2.1.99). Catalysed by aconitate hydratase A / 2-methylisocitrate dehydratase: acnA (T15_0753).
* Propanoyl phosphate <=> Propanoyl-CoA. Propanoyl-CoA + Orthophosphate <=> Propanoyl phosphate + CoA (R00921, EC 2.3.1.8). Catalysed by phosphate acetyltransferase: pta (T15_0881).
* 2-Oxobutanoate <=> Propanoyl-CoA. 2-Oxobutanoate + CoA <=> Propanoyl-CoA + Formate (R06987, EC 2.3.1.54). Catalysed by formate C-acetyltransferase: pflD (T15_0185).
* Enzyme N6-(dihydrolipoyl)lysine => Enzyme N6-(lipoyl)lysine. Enzyme N6-(dihydrolipoyl)lysine + NAD+ <=> Enzyme N6-(lipoyl)lysine + NADH + H+ (R07618, EC 1.8.1.4). Catalysed by dihydrolipoyl dehydrogenase: lpd (T15_1896).
* Propanoate <=> Propanoyl phosphate. ATP + Propanoate <=> ADP + Propanoyl phosphate (R01353, EC 2.7.2.1). Catalysed by acetate kinase: ackA (T15_0125).
* Acetyl-CoA => Malonyl-CoA. ATP + Acetyl-CoA + HCO3- <=> ADP + Orthophosphate + Malonyl-CoA (R00742, EC 6.4.1.2). Catalysed by acetyl-CoA carboxylase, biotin carboxylase subunit: accC (T15_1857); acetyl-CoA carboxylase carboxyl transferase subunit alpha: accA (T15_1855); acetyl-CoA carboxylase carboxyl transferase subunit beta: accD (T15_1856); acetyl-CoA carboxylase biotin carboxyl carrier protein: accB (T15_1859).
* 2-Hydroxybutanoic acid <=> 2-Oxobutanoate. 2-Hydroxybutanoic acid + NAD+ <=> 2-Oxobutanoate + NADH + H+ (R01000, EC 1.1.1.27). Catalysed by L-lactate dehydrogenase: ldh (T15_0867).
